One subsystem of Saccharomyces cerevisiae-O-971.6200882588859 (SandraCastilloPriego/CarveFungi), a genome-scale metabolic model of Saccharomyces cerevisiae: 8 reactions and 14 genes.
The model file names no subsystems; reactions are grouped by the subsystem or pathway that their identifiers have in BiGG, VMH, KEGG or MetaCyc, so a group may be only a fragment of its pathway.

- H2O + NADP(3-) + phenylacetaldehyde -> 2 H+ + NADPH(4-) + phenylacetate in the cytosol. Aldehyde:NADP+ oxidoreductase (1.2.1.5), encoded by NP_013892.1 or NP_015264.1 or NP_013893.1. KEGG R02537.
- H2O + NADP(3-) + phenylacetaldehyde -> 2 H+ + NADPH(4-) + phenylacetate in the mitochondrion. Aldehyde:NADP+ oxidoreductase (1.2.1.5), encoded by NP_015019.1 or NP_010996.2. KEGG R02537.
- H2O + NAD(1-) + phenylacetaldehyde -> 2 H+ + NADH(2-) + phenylacetate in the cytosol. Phenylacetaldehyde:NAD+ oxidoreductase (1.2.1.5|1.2.1.39), encoded by NP_013892.1 or NP_015264.1 or NP_013893.1. KEGG R02536.
- H2O + NAD(1-) + phenylacetaldehyde -> 2 H+ + NADH(2-) + phenylacetate in the mitochondrion. Phenylacetaldehyde:NAD+ oxidoreductase (1.2.1.5|1.2.1.39), encoded by NP_015019.1 or NP_010996.2. KEGG R02536.
- L-glutamate + keto-phenylpyruvate <-> 2-oxoglutarate + L-phenylalanine zwitterion in the cytosol. L-Phenylalanine:2-oxoglutarate aminotransferase (2.6.1.1|2.6.1.5|2.6.1.9|2.6.1.57), encoded by NP_012150.1 or NP_011313.1 or NP_013127.2. KEGG R00694.
- L-glutamate + keto-phenylpyruvate <-> 2-oxoglutarate + L-phenylalanine zwitterion in the mitochondrion. L-Phenylalanine:2-oxoglutarate aminotransferase (2.6.1.1|2.6.1.5|2.6.1.9|2.6.1.57), encoded by NP_013243.1 or NP_012816.1. KEGG R00694.
- H2O + 2-phenylacetamide -> ammonium + phenylacetate in the cytosol. 2-phenylacetamide amidohydrolase (3.5.1.4), encoded by NP_013521.3 or NP_010528.3. KEGG R02540.
- acetyl-CoA(4-) + D-phenylalanine <-> coenzyme A(4-) + N-acetyl-D-phenylalanine in the cytosol. D-phenylalanine N-acetyltransferase (EC 2.3.1.36), encoded by NP_015519.1 or NP_010848.1. KEGG R03903.

Genes: NP_013892.1, NP_015264.1, NP_013893.1, NP_015019.1, NP_010996.2, NP_012150.1, NP_011313.1, NP_013127.2, NP_013243.1, NP_012816.1, NP_013521.3, NP_010528.3, NP_015519.1, NP_010848.1

Subsystem: Phenylalanine metabolism